UDP-N-acetyl-alpha-D-mannosaminouronate biosynthesis in an organism or community that the file does not name
Subsystem of filtered-Reactions.tbl (DriesClose/Validation-PaRMMoSaHN), a genome-scale metabolic model of an organism or community that the file does not name. It holds 3 reactions and 1 gene.

1. UDP-N-acetyl-D-glucosamine 2-epimerase (rxn00292_c0), EC 5.1.3.14
   H2O + UDP-N-acetylglucosamine => UDP + N-Acetyl-D-mannosamine  (cytosol)
   Genes: NOEMGP_17140

2. UDP-N-acetyl-D-glucosamine 2-epimerase (rxn00297_c0), EC 5.1.3.14
   UDP-N-acetylglucosamine <=> UDP-N-acetyl-D-mannosamine  (cytosol)
   Genes: NOEMGP_17140

3. N-acetyl-D-mannosamine N-acetylmannosaminohydrolase (rxn01953_c0), EC 5.1.3.14
   H2O + UDP-N-acetyl-D-mannosamine => UDP + N-Acetyl-D-mannosamine  (cytosol)
   Genes: NOEMGP_17140